Microbial metabolism in diverse environments - Helicobacter cholecystus
KEGG pathway hcl01120
Organism: Helicobacter cholecystus (Prokaryotes > Bacteria > Campylobacterota > Helicobacter)
Genes are placed on KEGG's reference pathway by orthology. The organism may not use every step.
Class: Pathway map

Pentose phosphate pathway, non-oxidative phase, fructose-6P => ribose-5P (module M00007, complete in this genome):
1. D-Fructose 6-phosphate + D-Glyceraldehyde 3-phosphate <=> D-Erythrose 4-phosphate + D-Xylulose 5-phosphate (R01067, EC 2.2.1.1). Catalysed by transketolase: tktA (NCTC13205_00117).
2. D-Erythrose 4-phosphate + D-Fructose 6-phosphate <=> Sedoheptulose 7-phosphate + D-Glyceraldehyde 3-phosphate. Sedoheptulose 7-phosphate + D-Glyceraldehyde 3-phosphate <=> D-Erythrose 4-phosphate + D-Fructose 6-phosphate (R08575, EC 2.2.1.2). Catalysed by transaldolase: tal (NCTC13205_00274).
3. Sedoheptulose 7-phosphate + D-Glyceraldehyde 3-phosphate <=> D-Ribose 5-phosphate + D-Xylulose 5-phosphate (R01641, EC 2.2.1.1). Catalysed by transketolase: tktA.
4. D-Xylulose 5-phosphate <=> D-Ribulose 5-phosphate. D-Ribulose 5-phosphate <=> D-Xylulose 5-phosphate (R01529, EC 5.1.3.1). Catalysed by ribulose-phosphate 3-epimerase: rep (NCTC13205_00457).
5. D-Ribulose 5-phosphate <=> D-Ribose 5-phosphate. D-Ribose 5-phosphate <=> D-Ribulose 5-phosphate (R01056, EC 5.3.1.6). Catalysed by ribose 5-phosphate isomerase B: rpiB (NCTC13205_00804).

Dissimilatory nitrate reduction, nitrate => ammonia (module M00530, complete in this genome):
1. Nitrate => Nitrite. Nitrite + Acceptor + H2O <=> Nitrate + Reduced acceptor (R00798, EC 1.7.99.-). Catalysed by nitrate reductase (cytochrome): napA_1 (NCTC13205_00859); nitrate reductase (cytochrome), electron transfer subunit: napB (NCTC13205_00862). Alternatively: 2 Ferrocytochrome + Nitrate <=> 2 Ferricytochrome + Nitrite + H2O (R03071, EC 1.9.6.1). Catalysed by nitrate reductase (cytochrome): napA_1.
2. Nitrite <=> Ammonia. Ammonia + 2 H2O + 6 Ferricytochrome c <=> Nitrite + 6 Ferrocytochrome c + 6 H+ (R05712, EC 1.7.2.2). Catalysed by nitrite reductase (cytochrome c-552): nrfA (NCTC13205_01273); cytochrome c nitrite reductase small subunit: nrfH (NCTC13205_01274).

Phosphate acetyltransferase-acetate kinase pathway, acetyl-CoA => acetate (module M00579, complete in this genome):
1. Acetyl-CoA <=> Acetyl phosphate. Acetyl-CoA + Orthophosphate <=> CoA + Acetyl phosphate (R00230, EC 2.3.1.8). Catalysed by phosphate acetyltransferase: pta (NCTC13205_00631).
2. Acetyl phosphate <=> Acetate. ATP + Acetate <=> ADP + Acetyl phosphate (R00315, EC 2.7.2.1). Catalysed by acetate kinase: ackA (NCTC13205_00630).

Reductive pentose phosphate cycle (Calvin cycle) (module M00165, partly present):
1. CO2 + D-Ribulose 1,5-bisphosphate <=> 3-Phospho-D-glycerate. Reaction R00024. No gene is listed for this step.
2. 3-Phospho-D-glycerate <=> 3-Phospho-D-glyceroyl phosphate. ATP + 3-Phospho-D-glycerate <=> ADP + 3-Phospho-D-glyceroyl phosphate (R01512, EC 2.7.2.3). Catalysed by phosphoglycerate kinase: pgk (NCTC13205_00291).
3. 3-Phospho-D-glyceroyl phosphate <=> D-Glyceraldehyde 3-phosphate. D-Glyceraldehyde 3-phosphate + Orthophosphate + NAD+ <=> 3-Phospho-D-glyceroyl phosphate + NADH + H+ (R01061, EC 1.2.1.12). Catalysed by glyceraldehyde 3-phosphate dehydrogenase (phosphorylating): gap_2 (NCTC13205_00293), gap (NCTC13205_00881).
4. D-Glyceraldehyde 3-phosphate <=> Glycerone phosphate (R01015, EC 5.3.1.1). Catalysed by triosephosphate isomerase (TIM): tpiA (NCTC13205_00941).
5. D-Glyceraldehyde 3-phosphate + Glycerone phosphate <=> D-Fructose 1,6-bisphosphate. D-Fructose 1,6-bisphosphate <=> Glycerone phosphate + D-Glyceraldehyde 3-phosphate (R01068, EC 4.1.2.13). Catalysed by fructose-bisphosphate aldolase, class II: fba (NCTC13205_00375).
6. D-Fructose 1,6-bisphosphate <=> D-Fructose 6-phosphate. D-Fructose 1,6-bisphosphate + H2O <=> D-Fructose 6-phosphate + Orthophosphate (R00762, EC 3.1.3.11). Catalysed by fructose-1,6-bisphosphatase I: fbp (NCTC13205_00458).
7. D-Fructose 6-phosphate + D-Glyceraldehyde 3-phosphate <=> D-Erythrose 4-phosphate + D-Xylulose 5-phosphate. Reaction R01067 (tktA), as in step 1 of module M00007.
8. D-Erythrose 4-phosphate + Glycerone phosphate <=> Sedoheptulose 1,7-bisphosphate. Sedoheptulose 1,7-bisphosphate <=> Glycerone phosphate + D-Erythrose 4-phosphate (R01829, EC 4.1.2.13). Catalysed by fructose-bisphosphate aldolase, class II: fba.
9. From the product of step 7: D-Erythrose 4-phosphate + D-Fructose 6-phosphate <=> Sedoheptulose 7-phosphate + D-Glyceraldehyde 3-phosphate. Reaction R08575 (tal), as in step 2 of module M00007.
10. From the product of step 8: Sedoheptulose 1,7-bisphosphate <=> Sedoheptulose 7-phosphate. Reaction R01845. No gene is listed for this step.
11. Sedoheptulose 7-phosphate + D-Glyceraldehyde 3-phosphate <=> D-Ribose 5-phosphate + D-Xylulose 5-phosphate. Reaction R01641 (tktA), as in step 3 of module M00007.
12. D-Ribose 5-phosphate <=> D-Ribulose 5-phosphate. Reaction R01056 (rpiB), as in step 5 of module M00007.
13. From the product of step 11: D-Xylulose 5-phosphate <=> D-Ribulose 5-phosphate. Reaction R01529 (rep), as in step 4 of module M00007.
14. D-Ribulose 5-phosphate <=> D-Ribulose 1,5-bisphosphate. Reaction R01523. No gene is listed for this step.

Pentose phosphate pathway (Pentose phosphate cycle) (module M00004, partly present):
1. beta-D-Glucose 6-phosphate <=> D-Glucono-1,5-lactone 6-phosphate. Reaction R02736 or R10907. No gene is listed for this step.
2. D-Glucono-1,5-lactone 6-phosphate <=> 6-Phospho-D-gluconate. Reaction R02035. No gene is listed for this step.
3. 6-Phospho-D-gluconate <=> D-Ribulose 5-phosphate. Reaction R01528 or R10221. No gene is listed for this step.
4. D-Ribulose 5-phosphate <=> D-Xylulose 5-phosphate. Reaction R01529 (rep), as in step 4 of module M00007.
5. From the product of step 3: D-Ribulose 5-phosphate <=> D-Ribose 5-phosphate. Reaction R01056 (rpiB), as in step 5 of module M00007.
6. D-Ribose 5-phosphate + D-Xylulose 5-phosphate <=> Sedoheptulose 7-phosphate + D-Glyceraldehyde 3-phosphate. Reaction R01641 (tktA), as in step 3 of module M00007.
7. Sedoheptulose 7-phosphate + D-Glyceraldehyde 3-phosphate <=> D-Erythrose 4-phosphate + D-Fructose 6-phosphate. Reaction R08575 (tal), as in step 2 of module M00007.
8. D-Erythrose 4-phosphate + D-Xylulose 5-phosphate <=> D-Fructose 6-phosphate + D-Glyceraldehyde 3-phosphate. Reaction R01067 (tktA), as in step 1 of module M00007.
9. D-Fructose 6-phosphate <=> alpha-D-Glucose 6-phosphate. alpha-D-Glucose 6-phosphate <=> D-Fructose 6-phosphate (R13199, EC 5.3.1.9). Catalysed by glucose-6-phosphate isomerase: pgi (NCTC13205_00292).
10. alpha-D-Glucose 6-phosphate <=> beta-D-Glucose 6-phosphate (R02739, EC 5.3.1.9). Catalysed by glucose-6-phosphate isomerase: pgi.

Incomplete reductive citrate cycle, acetyl-CoA => oxoglutarate (module M00620, partly present):
1. Acetyl-CoA <=> Pyruvate. 2 Reduced ferredoxin + Acetyl-CoA + CO2 + 2 H+ <=> 2 Oxidized ferredoxin + Pyruvate + CoA (R01196, EC 1.2.7.1, 1.2.7.11). Catalysed by pyruvate ferredoxin oxidoreductase alpha subunit: porA (NCTC13205_00227); pyruvate ferredoxin oxidoreductase beta subunit: porB (NCTC13205_00228); pyruvate ferredoxin oxidoreductase delta subunit: porD (NCTC13205_00226); pyruvate ferredoxin oxidoreductase gamma subunit: porC (NCTC13205_00225); 2-oxoglutarate/2-oxoacid ferredoxin oxidoreductase subunit alpha: oorA (NCTC13205_01158); 2-oxoglutarate/2-oxoacid ferredoxin oxidoreductase subunit beta: oorB (NCTC13205_01159).
2. Pyruvate <=> Oxaloacetate. ATP + Pyruvate + HCO3- <=> ADP + Orthophosphate + Oxaloacetate (R00344, EC 6.4.1.1). Catalysed by pyruvate carboxylase subunit A: cfiB (NCTC13205_00774); pyruvate carboxylase subunit B: pycB (NCTC13205_00131).
3. Oxaloacetate <=> (S)-Malate. Reaction R00342. No gene is listed for this step.
4. (S)-Malate <=> Fumarate. (S)-Malate <=> Fumarate + H2O (R01082, EC 4.2.1.2). Catalysed by fumarate hydratase subunit alpha: fumA (NCTC13205_00704); fumarate hydratase subunit beta: fumB (NCTC13205_00702).
5. Fumarate <=> Succinate. Reaction R10660. No gene is listed for this step.
6. Succinate <=> Succinyl-CoA. Reaction R00405. No gene is listed for this step.
7. Succinyl-CoA <=> 2-Oxoglutarate. 2 Reduced ferredoxin + Succinyl-CoA + CO2 + 2 H+ <=> 2 Oxidized ferredoxin + 2-Oxoglutarate + CoA (R01197, EC 1.2.7.11, 1.2.7.3). Catalysed by 2-oxoglutarate/2-oxoacid ferredoxin oxidoreductase subunit alpha: oorA; 2-oxoglutarate/2-oxoacid ferredoxin oxidoreductase subunit beta: oorB; 2-oxoglutarate ferredoxin oxidoreductase subunit delta: oorD (NCTC13205_01157); 2-oxoglutarate ferredoxin oxidoreductase subunit gamma: oorC (NCTC13205_01160).

Further reactions:
- Acetyl-CoA <=> Malonyl-CoA. ATP + Acetyl-CoA + HCO3- <=> ADP + Orthophosphate + Malonyl-CoA (R00742, EC 6.4.1.2). Catalysed by acetyl-CoA carboxylase, biotin carboxylase subunit: accC (NCTC13205_01303); acetyl-CoA carboxylase carboxyl transferase subunit alpha: accA (NCTC13205_01294); acetyl-CoA carboxylase carboxyl transferase subunit beta: accD (NCTC13205_00808); acetyl-CoA carboxylase biotin carboxyl carrier protein: accB (NCTC13205_01302).
- Succinate <=> Fumarate. Quinone + Succinate <=> Hydroquinone + Fumarate (R02164, EC 1.3.5.1). Catalysed by succinate dehydrogenase flavoprotein subunit: frdA (NCTC13205_00119); succinate dehydrogenase iron-sulfur subunit: frdB (NCTC13205_00120); succinate dehydrogenase subunit C: frdC (NCTC13205_00118).
- Acetyl-CoA <=> Pyruvate. Pyruvate + CoA + Oxidized flavodoxin <=> Acetyl-CoA + CO2 + Reduced flavodoxin (R10866, EC 1.2.8.1). Catalysed by pyruvate synthase (flavodoxin) subunit B: porB; pyruvate synthase (flavodoxin) subunit C: porC; pyruvate synthase (flavodoxin) subunit D: porD.
- Pyruvate <=> Phosphoenolpyruvate. ATP + Pyruvate + H2O <=> AMP + Phosphoenolpyruvate + Orthophosphate (R00199, EC 2.7.9.2). Catalysed by pyruvate, water dikinase: ppsA_1 (NCTC13205_00072).
- 2-Oxoglutarate <=> L-Glutamate. L-Glutamate + NADP+ + H2O <=> 2-Oxoglutarate + Ammonia + NADPH + H+ (R00248, EC 1.4.1.4). Catalysed by glutamate dehydrogenase (NADP+): gdhA (NCTC13205_01373).
- Glycine <=> L-Serine. 5,10-Methylenetetrahydrofolate + Glycine + H2O <=> Tetrahydrofolate + L-Serine (R00945, EC 2.1.2.1). Catalysed by glycine hydroxymethyltransferase: glyA (NCTC13205_00447).
- 2-Phospho-D-glycerate <=> Phosphoenolpyruvate. 2-Phospho-D-glycerate <=> Phosphoenolpyruvate + H2O (R00658, EC 4.2.1.11). Catalysed by enolase 1/2/3: eno (NCTC13205_00097).
- 10-Formyltetrahydrofolate <=> 5,10-Methenyltetrahydrofolate. 5,10-Methenyltetrahydrofolate + H2O <=> 10-Formyltetrahydrofolate + H+ (R01655, EC 3.5.4.9). Catalysed by methylenetetrahydrofolate dehydrogenase (NADP+) / methenyltetrahydrofolate cyclohydrolase: folD (NCTC13205_00807).
- 5,10-Methenyltetrahydrofolate <=> 5,10-Methylenetetrahydrofolate. 5,10-Methylenetetrahydrofolate + NADP+ <=> 5,10-Methenyltetrahydrofolate + NADPH (R01220, EC 1.5.1.5). Catalysed by methylenetetrahydrofolate dehydrogenase (NADP+) / methenyltetrahydrofolate cyclohydrolase: folD.
- L-Aspartate <=> 4-Phospho-L-aspartate. ATP + L-Aspartate <=> ADP + 4-Phospho-L-aspartate (R00480, EC 2.7.2.4). Catalysed by aspartate kinase: lysC (NCTC13205_01283).
- 4-Phospho-L-aspartate <=> L-Aspartate 4-semialdehyde. L-Aspartate 4-semialdehyde + Orthophosphate + NADP+ <=> 4-Phospho-L-aspartate + NADPH + H+ (R02291, EC 1.2.1.11). Catalysed by aspartate-semialdehyde dehydrogenase: asd (NCTC13205_00073).
- (S)-Malate <=> Pyruvate + CO2. (S)-Malate + NADP+ <=> Pyruvate + CO2 + NADPH + H+ (R00216, EC 1.1.1.40). Catalysed by malate dehydrogenase (oxaloacetate-decarboxylating)(NADP+): maeB (NCTC13205_00140).
- Sulfate <=> Adenylyl sulfate. ATP + Sulfate <=> Diphosphate + Adenylyl sulfate (R00529, EC 2.7.7.4). Catalysed by sulfate adenylyltransferase: NCTC13205_00022.
- Glycolate <=> Glyoxylate. Glycolate + Oxygen <=> Glyoxylate + Hydrogen peroxide (R00475, EC 1.1.3.15). Catalysed by glycolate dehydrogenase FAD-linked subunit: NCTC13205_01262.
- Glycolate <=> Glyoxylate. Glycolate + Acceptor <=> Glyoxylate + Reduced acceptor (R00476, EC 1.1.99.14). Catalysed by glycolate dehydrogenase FAD-linked subunit: NCTC13205_01262.
- L-Glutamate <=> L-Glutamyl-tRNA(Glu). tRNA(Glu) + L-Glutamate + ATP <=> L-Glutamyl-tRNA(Glu) + Diphosphate + AMP (R05578, EC 6.1.1.17). Catalysed by glutamyl-tRNA synthetase: gltX (NCTC13205_01156).
- L-Glutamyl-tRNA(Glu) <=> (S)-4-Amino-5-oxopentanoate. L-Glutamyl-tRNA(Glu) + NADPH + H+ <=> (S)-4-Amino-5-oxopentanoate + tRNA(Glu) + NADP+ (R04109, EC 1.2.1.70). Catalysed by glutamyl-tRNA reductase: hemA (NCTC13205_00194).
- (S)-4-Amino-5-oxopentanoate <=> 5-Aminolevulinate. 5-Aminolevulinate <=> (S)-4-Amino-5-oxopentanoate (R02272, EC 5.4.3.8). Catalysed by glutamate-1-semialdehyde 2,1-aminomutase: hemL (NCTC13205_00763).
- 5-Aminolevulinate <=> Porphobilinogen. 2 5-Aminolevulinate <=> Porphobilinogen + 2 H2O (R00036, EC 4.2.1.24). Catalysed by porphobilinogen synthase: hemB (NCTC13205_00632).
- Porphobilinogen <=> Hydroxymethylbilane. 4 Porphobilinogen + H2O <=> Hydroxymethylbilane + 4 Ammonia (R00084, EC 2.5.1.61). Catalysed by hydroxymethylbilane synthase: hemC (NCTC13205_00197).
- Hydroxymethylbilane <=> Uroporphyrinogen III. Hydroxymethylbilane <=> Uroporphyrinogen III + H2O (R03165, EC 4.2.1.75). Catalysed by uroporphyrinogen-III synthase: hemD (NCTC13205_00377).
- D-Ribose 5-phosphate <=> 5-Phospho-alpha-D-ribose 1-diphosphate. ATP + D-Ribose 5-phosphate <=> AMP + 5-Phospho-alpha-D-ribose 1-diphosphate (R01049, EC 2.7.6.1). Catalysed by ribose-phosphate pyrophosphokinase: prsA (NCTC13205_01167).
- L-Serine <=> 5,10-Methylenetetrahydromethanopterin. L-Serine + 5,6,7,8-Tetrahydromethanopterin <=> 5,10-Methylenetetrahydromethanopterin + Glycine + H2O (R09099, EC 2.1.2.1). Catalysed by glycine hydroxymethyltransferase: glyA.
- 2-Phospho-D-glycerate <=> 3-Phospho-D-glycerate (R01518, EC 5.4.2.12). Catalysed by 2,3-bisphosphoglycerate-independent phosphoglycerate mutase: pgm (NCTC13205_01317).
- alpha-D-Glucose 6-phosphate <=> beta-D-Fructose 6-phosphate (R02740, EC 5.3.1.9). Catalysed by glucose-6-phosphate isomerase: pgi.
- 4-Hydroxybenzoate <=> Phenol. 4-Hydroxybenzoate <=> Phenol + CO2 (R01238, EC 4.1.1.61). Catalysed by flavin prenyltransferase: ubiD (NCTC13205_00925).
- Formate <=> CO2. Formate + NAD+ <=> H+ + CO2 + NADH (R00519, EC 1.17.1.9). Catalysed by formate dehydrogenase major subunit: fdhA (NCTC13205_00675); formate dehydrogenase iron-sulfur subunit: fdhB (NCTC13205_00676); formate dehydrogenase subunit gamma: fdhC (NCTC13205_00677).
- L-Aspartate 4-semialdehyde <=> (2S,4S)-4-Hydroxy-2,3,4,5-tetrahydrodipicolinate. L-Aspartate 4-semialdehyde + Pyruvate <=> (2S,4S)-4-Hydroxy-2,3,4,5-tetrahydrodipicolinate + H2O (R10147, EC 4.3.3.7). Catalysed by 4-hydroxy-tetrahydrodipicolinate synthase: dapA (NCTC13205_01178).
- Ammonia <=> L-Glutamine. ATP + L-Glutamate + Ammonia <=> ADP + Orthophosphate + L-Glutamine (R00253, EC 6.3.1.2). Catalysed by glutamine synthetase: glnA (NCTC13205_00182).
- 3'-Phosphoadenylyl sulfate <=> Adenylyl sulfate. 3'-Phosphoadenylyl sulfate + H2O <=> Adenylyl sulfate + Orthophosphate (R00508, EC 3.1.3.7). Catalysed by 3'(2'), 5'-bisphosphate nucleotidase: cysQ (NCTC13205_00566).
- Sulfite <=> Sulfate. Sulfite + H2O + 2 Ferricytochrome c <=> Sulfate + 2 Ferrocytochrome c + 2 H+ (R00528, EC 1.8.2.1). Catalysed by sulfite dehydrogenase (cytochrome) subunit A: NCTC13205_00697.
- Thiosulfate <=> Sulfite. Thiosulfate + Cyanide ion <=> Sulfite + Thiocyanate (R01931, EC 2.8.1.1). Catalysed by thiosulfate/3-mercaptopyruvate sulfurtransferase: NCTC13205_00865.
- D-Glucose 1-phosphate <=> UDP-glucose. UTP + D-Glucose 1-phosphate <=> Diphosphate + UDP-glucose (R00289, EC 2.7.7.9). Catalysed by UTP--glucose-1-phosphate uridylyltransferase: galU (NCTC13205_01343).
- D-Fructose 1-phosphate <=> Glycerone phosphate. D-Fructose 1-phosphate <=> Glycerone phosphate + D-Glyceraldehyde (R02568, EC 4.1.2.13). Catalysed by fructose-bisphosphate aldolase, class II: fba.
- D-Glucose 1-phosphate <=> alpha-D-Glucose 6-phosphate (R00959, EC 5.4.2.2). Catalysed by phosphomannomutase / phosphoglucomutase: glmM_1 (NCTC13205_00229).
- L-Homoserine <=> O-Phospho-L-homoserine. ATP + L-Homoserine <=> ADP + O-Phospho-L-homoserine (R01771, EC 2.7.1.39). Catalysed by homoserine kinase: thrB (NCTC13205_01039).
- O-Phospho-L-homoserine <=> L-Threonine. O-Phospho-L-homoserine + H2O <=> L-Threonine + Orthophosphate (R01466, EC 4.2.3.1). Catalysed by threonine synthase: thrC (NCTC13205_00515).
- L-Homoserine <=> L-Aspartate 4-semialdehyde. L-Homoserine + NAD+ <=> L-Aspartate 4-semialdehyde + NADH + H+ (R01773, EC 1.1.1.3). Catalysed by homoserine dehydrogenase: hom (NCTC13205_00450).
- L-Homoserine <=> L-Aspartate 4-semialdehyde. L-Homoserine + NADP+ <=> L-Aspartate 4-semialdehyde + NADPH + H+ (R01775, EC 1.1.1.3). Catalysed by homoserine dehydrogenase: hom.
- Trimethylamine N-oxide <=> Trimethylamine. Trimethylamine + 2 Ferricytochrome c + H2O <=> Trimethylamine N-oxide + 2 Ferrocytochrome c + 2 H+ (R02560, EC 1.7.2.3). Catalysed by trimethylamine-N-oxide reductase (cytochrome c): bisC (NCTC13205_00109).
- N-Succinyl-LL-2,6-diaminoheptanedioate <=> LL-2,6-Diaminoheptanedioate. N-Succinyl-LL-2,6-diaminoheptanedioate + H2O <=> Succinate + LL-2,6-Diaminoheptanedioate (R02734, EC 3.5.1.18). Catalysed by succinyl-diaminopimelate desuccinylase: dapE (NCTC13205_00771).
- LL-2,6-Diaminoheptanedioate <=> meso-2,6-Diaminoheptanedioate (R02735, EC 5.1.1.7). Catalysed by diaminopimelate epimerase: dapF (NCTC13205_00060).
- meso-2,6-Diaminoheptanedioate <=> L-Lysine. meso-2,6-Diaminoheptanedioate <=> L-Lysine + CO2 (R00451, EC 4.1.1.20). Catalysed by diaminopimelate decarboxylase: lysA (NCTC13205_00012).
- L-Fuculose 1-phosphate <=> (S)-Lactaldehyde + Glycerone phosphate. L-Fuculose 1-phosphate <=> Glycerone phosphate + (S)-Lactaldehyde (R02262, EC 4.1.2.17). Catalysed by L-fuculose-phosphate aldolase: NCTC13205_01375.
- D-Fructose <=> D-Fructose 1-phosphate. Protein N(pi)-phospho-L-histidine + D-Fructose <=> Protein histidine + D-Fructose 1-phosphate (R03232, EC 2.7.1.202). Catalysed by fructose PTS system EIIBC or EIIC component: fruA (NCTC13205_00240).
- 2-Carboxy-2,5-dihydro-5-oxofuran-2-acetate <=> 2-Oxo-2,3-dihydrofuran-5-acetate. 2-Carboxy-2,5-dihydro-5-oxofuran-2-acetate <=> 2-Oxo-2,3-dihydrofuran-5-acetate + CO2 (R03470, EC 4.1.1.44). Catalysed by 4-carboxymuconolactone decarboxylase: NCTC13205_01223.
- D-Allose 6-phosphate <=> D-Allulose 6-phosphate (R09030, EC 5.3.1.6). Catalysed by ribose 5-phosphate isomerase B: rpiB.
- 2,3,4,5-Tetrahydrodipicolinate <=> (2S,4S)-4-Hydroxy-2,3,4,5-tetrahydrodipicolinate. 2,3,4,5-Tetrahydrodipicolinate + NAD+ + H2O <=> (2S,4S)-4-Hydroxy-2,3,4,5-tetrahydrodipicolinate + NADH + H+ (R04198, EC 1.17.1.8). Catalysed by 4-hydroxy-tetrahydrodipicolinate reductase: dapB (NCTC13205_00758).
- 2,3,4,5-Tetrahydrodipicolinate <=> (2S,4S)-4-Hydroxy-2,3,4,5-tetrahydrodipicolinate. 2,3,4,5-Tetrahydrodipicolinate + NADP+ + H2O <=> (2S,4S)-4-Hydroxy-2,3,4,5-tetrahydrodipicolinate + NADPH + H+ (R04199, EC 1.17.1.8). Catalysed by 4-hydroxy-tetrahydrodipicolinate reductase: dapB.
- 2,3,4,5-Tetrahydrodipicolinate <=> N-Succinyl-2-L-amino-6-oxoheptanedioate. Succinyl-CoA + 2,3,4,5-Tetrahydrodipicolinate + H2O <=> CoA + N-Succinyl-2-L-amino-6-oxoheptanedioate (R04365, EC 2.3.1.117). Catalysed by 2,3,4,5-tetrahydropyridine-2,6-dicarboxylate N-succinyltransferase: dapD (NCTC13205_00537).
- N-Succinyl-LL-2,6-diaminoheptanedioate <=> N-Succinyl-2-L-amino-6-oxoheptanedioate. N-Succinyl-LL-2,6-diaminoheptanedioate + 2-Oxoglutarate <=> N-Succinyl-2-L-amino-6-oxoheptanedioate + L-Glutamate (R04475, EC 2.6.1.17). Catalysed by acetylornithine/N-succinyldiaminopimelate aminotransferase: argD (NCTC13205_01321).
- 2,4-Diamino-6-nitrotoluene <=> 2,4-Diamino-6-hydroxylaminotoluene (R08034, EC 1.2.7.1). Catalysed by pyruvate ferredoxin oxidoreductase alpha subunit: porA; pyruvate ferredoxin oxidoreductase beta subunit: porB; pyruvate ferredoxin oxidoreductase delta subunit: porD; pyruvate ferredoxin oxidoreductase gamma subunit: porC.

Modules complete in this genome:
- Pentose phosphate pathway, non-oxidative phase, fructose-6P => ribose-5P (M00007)
- Dissimilatory nitrate reduction, nitrate => ammonia (M00530)
- Phosphate acetyltransferase-acetate kinase pathway, acetyl-CoA => acetate (M00579)
